Pathway: Bacterial invasion of epithelial cells - Burkholderia thailandensis 2002721643
KEGG pathway bthl05100
Organism: Burkholderia thailandensis 2002721643 (Prokaryotes > Bacteria > Betaproteobacteria > Burkholderia)
Projected from a reference pathway through KEGG orthologs, so not all of it need apply to this organism.
Class: Human Diseases > Infectious disease: bacterial

Many pathogenic bacteria can invade phagocytic and non-phagocytic cells and colonize them intracellularly, then become disseminated to other cells. Invasive bacteria induce their own uptake by non-phagocytic host cells (e.g. epithelial cells) using two mechanisms referred to as zipper model and trigger model. Listeria, Staphylococcus, Streptococcus, and Yersinia are examples of bacteria that enter using the zipper model. These bacteria express proteins on their surfaces that interact with cellular receptors, initiating signalling cascades that result in close apposition of the cellular membrane around the entering bacteria. Shigella and Salmonella are the examples of bacteria entering cells using the trigger model. These bacteria use type III secretion systems to inject protein effectors that interact with the actin cytoskeleton.

[Genes]
- bipB (BG87_3584): translocator protein BipB [K13285]
- BG87_3585: invasin C [K13286]
- BG87_3587: type III effector protein IpaD/SipD/SspD [K13287]
- bopE (BG87_3591): guanine nucleotide exchange factor SopE [K13741]
